One subsystem of I48 (AGStecher/OMM12-Resource), a genome-scale metabolic model of Bacteroides caecimuris: 6 reactions and 2 genes.

reaction | equation | compartment | EC | gene rule | PMID
4-Coumarate:CoA ligase (AMP-forming) | ATP + CoA + 4-Coumarate -> H+ + AMP + PPi + 4-Coumaroyl-CoA | cytosol | 6.2.1.12 | QQR15931_1 | -
Caffeate:CoA ligase (AMP-forming) | ATP + CoA + Caffeate -> H+ + AMP + PPi + Caffeoyl-CoA | cytosol | 6.2.1.12 | QQR15931_1 | -
Ferulate:CoA ligase (AMP-forming) | ATP + CoA + Ferulate -> H+ + AMP + PPi + Feruloyl-CoA | cytosol | 6.2.1.34 | QQR15931_1 or QQR16101_1 | -
Sinapate:CoA ligase (AMP-forming) | ATP + CoA + Sinapate -> H+ + AMP + PPi + Sinapoyl-CoA | cytosol | 6.2.1.12 | QQR15931_1 | -
trans-Cinnamate:CoA ligase (AMP-forming) | ATP + CoA + (E)-Cinnamate -> H+ + AMP + PPi + Cinnamoyl-CoA | cytosol | 6.2.1.12 | QQR15931_1 | -
4-coumarate:CoA ligase (AMP-forming) | ATP + CoA + 5-Hydroxyferulate -> AMP + PPi + 5-Hydroxyferuloyl-CoA | cytosol | 6.2.1.12 | QQR15931_1 | -

Subsystem: xanthohumol biosynthesis